A KEGG organism pathway
Organism: Beijerinckiaceae bacterium MG08 (Prokaryotes > Bacteria > Alphaproteobacteria > unclassified Beijerinckiaceae)
Genes are placed on KEGG's reference pathway by orthology. The organism may not use every step.
Only part of this genome's gene assignments is listed here.

Genes:
groL (CU048_03115): chaperonin GroEL [K04077; EC 5.6.1.7]

This pathway is Integrated stress response (ISR) signaling pathway - Beijerinckiaceae bacterium MG08.
KEGG pathway bbai04156
Class: Cellular Processes > Cell growth and death
